Gut microbiome atlas model msp_0499: Phosphonate and phosphinate metabolism
Organism: [Clostridium] sp. CAG:590 (metagenomic species pangenome msp_0499)
3 reactions.
The model file names no subsystems; reactions are grouped by the subsystem or pathway that their identifiers have in BiGG, VMH, KEGG or MetaCyc, so a group may be only a fragment of its pathway.

1. Phosphoenolpyruvate 2,3-phosphonomutase, EC 5.4.2.9
   Phosphoenolpyruvate -> H+ + 3-Phosphonopyruvate  (cytosol)

2. (2-Aminoethyl)phosphonate:pyruvate aminotransferase, EC 2.6.1.37
   Pyruvate + Ciliatine <-> L-Alanine + Phosphonoacetaldehyde  (cytosol)

3. acetyl-CoA:demethylphosphinothricin N-acetyltransferase, EC 2.3.1.-, 2.3.1.183
   Acetyl-CoA + Demethylphosphinothricin <-> CoA + N-Adpt  (cytosol)